A KEGG organism pathway
Organism: Chryseobacterium sp. PMSZPI (Prokaryotes > Bacteria > Bacteroidota > Chryseobacterium)
Derived from the reference map by orthology, which does not show that the pathway is active here.
Only part of this genome's gene assignments is listed here.

## Reactions
- D-Glutamine => D-Glutamate. D-Glutamine + H2O <=> D-Glutamate + Ammonia (R01579, EC 3.5.1.2). Catalysed by glutaminase: glsA (ACL0VS_02575).
- D-Glutamate => UDP-N-acetylmuramoyl-L-alanyl-D-glutamate. ATP + UDP-N-acetylmuramoyl-L-alanine + D-Glutamate <=> ADP + Orthophosphate + UDP-N-acetylmuramoyl-L-alanyl-D-glutamate (R02783, EC 6.3.2.9). Catalysed by UDP-N-acetylmuramoylalanine--D-glutamate ligase: murD (ACL0VS_08615).
- L-Glutamate <=> D-Glutamate (R00260, EC 5.1.1.3). Catalysed by glutamate racemase: murI (ACL0VS_12785).
- LL-2,6-Diaminoheptanedioate <=> meso-2,6-Diaminoheptanedioate (R02735, EC 5.1.1.7). Catalysed by diaminopimelate epimerase: dapF (ACL0VS_17090).
- meso-2,6-Diaminoheptanedioate => L-Lysine. meso-2,6-Diaminoheptanedioate <=> L-Lysine + CO2 (R00451, EC 4.1.1.20). Catalysed by diaminopimelate decarboxylase: lysA (ACL0VS_08200).

This pathway is D-Amino acid metabolism - Chryseobacterium sp. PMSZPI.
KEGG pathway chrr00470
Class: Metabolism > Metabolism of other amino acids
